One subsystem of AGORA2 Ruminococcaceae nov ERR2221149, a genome-scale metabolic model of Ruminococcaceae nov ERR2221149, version 2.01: 9 reactions and 9 genes.

1. Glutamine-Fructose-6-Phosphate Transaminase, EC 2.6.1.16
   D-Fructose 6-phosphate + L-glutamine -> D-Glucosamine 6-phosphate + L-glutamate  (cytosol)
   Genes: ERR2221149.contigs.RAST.CDS.67

2. UDP-N-Acetylglucosamine Diphosphorylase, EC 2.7.7.23
   N-Acetyl-D-glucosamine 1-phosphate + H+ + UTP -> Diphosphate + UDP-N-acetyl-alpha-D-glucosamine(2-)  (cytosol)
   Genes: ERR2221149.contigs.RAST.CDS.2369 and ERR2221149.contigs.RAST.CDS.2369

3. UDP-N-acetylglucosamine 2-epimerase, EC 5.1.3.14
   UDP-N-acetyl-alpha-D-glucosamine(2-) <-> UDP-N-acetyl-D-mannosamine  (cytosol)
   Genes: ERR2221149.contigs.RAST.CDS.296

4. beta-1,4-N-acetylmannosaminyltransferase, EC 2.4.1.187
   UDP-N-acetyl-D-mannosamine + Undecaprenyl diphospho N-acetyl-glucosamine <-> N-Acetyl-beta-D-mannosaminyl-1,4-N-acetyl-D- glucosaminyldiphosphoundecaprenol + H+ + UDP  (cytosol)

5. UDP-N-acetyl-D-glucosamine 2-epimerase (Hydrolysis), EC 3.2.1.183, 5.1.3.14, 5.1.3.7
   H2O + UDP-N-acetyl-alpha-D-glucosamine(2-) <-> N-acetyl-D-mannosamine + H+ + UDP  (cytosol)
   Genes: ERR2221149.contigs.RAST.CDS.296

6. N-acetylneuraminate synthase, EC 2.5.1.56, 4.1.3.19
   N-acetyl-D-mannosamine + H2O + Phosphoenolpyruvate -> N-acetylneuraminate + phosphate  (cytosol)
   Genes: ERR2221149.contigs.RAST.CDS.153

7. CMP Sialic Acid Synthase, EC 2.7.7.43
   N-acetylneuraminate + CTP -> CMP-N-acetyl-beta-neuraminate(2-) + Diphosphate  (cytosol)
   Genes: ERR2221149.contigs.RAST.CDS.155

8. UDP-N-Acetylglucosamine 4-Epimerase, EC 5.1.3.7
   UDP-N-acetyl-alpha-D-glucosamine(2-) <-> UDP-N-acetyl-D-galactosamine(2-)  (cytosol)
   Genes: ERR2221149.contigs.RAST.CDS.301 or ERR2221149.contigs.RAST.CDS.835

9. UDP-N-acetylglucosamine 1-carboxyvinyltransferase (EC 2.5.1.7)
   Phosphoenolpyruvate + UDP-N-acetyl-alpha-D-glucosamine(2-) <-> phosphate + UDP-N-acetyl-3-O-(1-carboxyvinyl)-D-glucosamine  (cytosol)
   Genes: ERR2221149.contigs.RAST.CDS.2357 or ERR2221149.contigs.RAST.CDS.1025

Subsystem: Aminosugar metabolism